Atrazine degradation in Amylolactobacillus amylophilus DSM 20533 = JCM 1125
Subsystem of Lactobacillus amylophilus DSM 20533 = JCM 1125 (Tjmoutinho/Lactobacillus), a genome-scale metabolic model of Amylolactobacillus amylophilus DSM 20533 = JCM 1125. It holds 4 reactions and 2 genes.
The model file names no subsystems; reactions are grouped by the subsystem or pathway that their identifiers have in BiGG, VMH, KEGG or MetaCyc, so a group may be only a fragment of its pathway.

reaction | equation | compartment | EC | gene rule | PMID
rxn04779_c: rxn04779 | H2O + H+ + Cyromazine <-> NH3 + N-Cyclopropylammeline | cytosol | 3.5.4.- | 1423721_._4_._peg_._1112 | -
rxn04780_c: rxn04780 | H2O + H+ + N-Cyclopropylammeline <-> NH3 + N-Cyclopropylammelide | cytosol | 3.5.4.- | 1423721_._4_._peg_._1112 | -
rxn04781_c: rxn04781 | H2O + H+ + N-Cyclopropylammelide <-> Cyanuric acid + Cyclopropylamine | cytosol | 3.5.4.- | 1423721_._4_._peg_._1112 | -
rxn03849_c: biuret amidohydrolase | H2O + Biuret <-> NH3 + Allophanate | cytosol | 3.5.1.84 | 1423721_._4_._peg_._548 | -

Genes: 1423721_._4_._peg_._1112, 1423721_._4_._peg_._548